One subsystem of Unified Creole Potato Metabolic Model (oquinterol/GEMs-Phureja-Creole), a genome-scale metabolic model of an organism or community that the file does not name: 5 reactions and 18 genes.
The model file names no subsystems; reactions are grouped by the subsystem or pathway that their identifiers have in BiGG, VMH, KEGG or MetaCyc, so a group may be only a fragment of its pathway.

1. Pyrophosphate phosphohydrolase, EC 3.6.1.1
   H2O + PPi <=> 2 Phosphate + H+  (cytosol)
   Genes: g100811.t1 or g102580.t1 or g105402.t1 or g110766.t1 or g121438.t1 or g138698.t1 or g138979.t1 or g169731.t1 or g204358.t1 or g23213.t1 or g23892.t1 or g47240.t1 or g62836.t1 or g66084.t1 or g66527.t1 or g67721.t1 or g79706.t1 or g83433.t1

2. Pyrophosphate phosphohydrolase, EC 3.6.1.1
   H2O + PPi <=> 2 Phosphate + H+  (d0)
   Genes: g100811.t1 or g102580.t1 or g105402.t1 or g110766.t1 or g121438.t1 or g138698.t1 or g138979.t1 or g169731.t1 or g204358.t1 or g23213.t1 or g23892.t1 or g47240.t1 or g62836.t1 or g66084.t1 or g66527.t1 or g67721.t1 or g79706.t1 or g83433.t1

3. Pyrophosphate phosphohydrolase, EC 3.6.1.1
   H2O + PPi <=> 2 Phosphate + H+  (g0)
   Genes: g100811.t1 or g102580.t1 or g105402.t1 or g110766.t1 or g121438.t1 or g138698.t1 or g138979.t1 or g169731.t1 or g204358.t1 or g23213.t1 or g23892.t1 or g47240.t1 or g62836.t1 or g66084.t1 or g66527.t1 or g67721.t1 or g79706.t1 or g83433.t1

4. Pyrophosphate phosphohydrolase, EC 3.6.1.1
   H2O + PPi <=> 2 Phosphate + H+  (v0)
   Genes: g100811.t1 or g102580.t1 or g105402.t1 or g110766.t1 or g121438.t1 or g138698.t1 or g138979.t1 or g169731.t1 or g204358.t1 or g23213.t1 or g23892.t1 or g47240.t1 or g62836.t1 or g66084.t1 or g66527.t1 or g67721.t1 or g79706.t1 or g83433.t1

5. Pyrophosphate phosphohydrolase, EC 3.6.1.1
   H2O + PPi <=> 2 Phosphate + H+  (compartment w0)
   Genes: g100811.t1 or g102580.t1 or g105402.t1 or g110766.t1 or g121438.t1 or g138698.t1 or g138979.t1 or g169731.t1 or g204358.t1 or g23213.t1 or g23892.t1 or g47240.t1 or g62836.t1 or g66084.t1 or g66527.t1 or g67721.t1 or g79706.t1 or g83433.t1

Subsystem: (aminomethyl)phosphonate degradation